Cardiolipin Biosynthesis CL(a-15:0/i-17:0/18:2(9Z,11Z)/22:0) (SMP0454434)

Organism: Homo sapiens
Category: Metabolite Pathway / Metabolic

Description:
Cardiolipin (CL) is an important component of the inner mitochondrial membrane where it constitutes about 20% of the total lipid composition. It is essential for the optimal function of numerous enzymes that are involved in mitochondrial energy metabolism (Wikipedia). Cardiolipin biosynthesis occurs mainly in the mitochondria, but there also exists an alternative synthesis route for CDP-diacylglycerol that takes place in the endoplasmic reticulum. This second route may supplement this pathway. All membrane-localized enzymes are coloured dark green in the image. First, dihydroxyacetone phosphate (or glycerone phosphate) from glycolysis is used by the cytosolic enzyme glycerol-3-phosphate dehydrogenase [NAD(+)] to synthesize sn-glycerol 3-phosphate. Second, the mitochondrial outer membrane enzyme glycerol-3-phosphate acyltransferase esterifies an acyl-group to the sn-1 position of sn-glycerol 3-phosphate to form 1-acyl-sn-glycerol 3-phosphate (lysophosphatidic acid or LPA). Third, the enzyme 1-acyl-sn-glycerol-3-phosphate acyltransferase converts LPA into phosphatidic acid (PA or 1,2-diacyl-sn-glycerol 3-phosphate) by esterifying an acyl-group to the sn-2 position of the glycerol backbone. PA is then transferred to the inner mitochondrial membrane to continue cardiolipin synthesis. Fourth, magnesium-dependent phosphatidate cytidylyltransferase catalyzes the conversion of PA into CDP-diacylglycerol. Fifth, CDP-diacylglycerol--glycerol-3-phosphate 3-phosphatidyltransferase synthesizes phosphatidylglycerophosphate (PGP). Sixth, phosphatidylglycerophosphatase and protein-tyrosine phosphatase dephosphorylates PGP to form phosphatidylglycerol (PG). Last, cardiolipin synthase catalyzes the synthesis of cardiolipin by transferring a phosphatidyl group from a second CDP-diacylglycerol to PG. It requires a divalent metal cation cofactor.

Reactions among these elements:
1. Dihydroxyacetone phosphate + NADH => Glycerol 3-phosphate + NAD; catalyst: Glycerol-3-phosphate dehydrogenase [NAD(+)], cytoplasmic (GPD1)

Proteins:
Glycerol-3-phosphate dehydrogenase [NAD(+)], cytoplasmic (GPD1, P21695); 1-Acyl-sn-glycerol-3-phosphate acyltransferase epsilon (AGPAT5, Q9NUQ2); Phosphatidate cytidylyltransferase 2 (CDS2, O95674); CDP-diacylglycerol--glycerol-3-phosphate 3-phosphatidyltransferase, mitochondrial (PGS1, Q32NB8); Phosphatidylglycerophosphatase and protein-tyrosine phosphatase 1 (PTPMT1, Q8WUK0); Cardiolipin synthase (CRLS1, Q9UJA2); Glycerol-3-phosphate acyltransferase

Genes in the diagram:
GPAM

Metabolites:
Anteisopentadecanoyl-CoA; CDP-DG(a-15:0/i-17:0); Coenzyme A; Cytidine monophosphate; Cytidine triphosphate; Dihydroxyacetone phosphate; Glycerol 3-phosphate; Hydrogen Ion; Isoheptadecanoyl-CoA; NAD; NADH; PG(16:0/16:0); Phosphate; Pyrophosphate; Water

References:
PMID 16678169, PMID 21173190, PMID 22409430, PMID 16460752, PMID 24549054, PMID 7772607, PMID 14702039, PMID 17974005